Andres (Talon-Jost/SynCom): theophylline degradation
Organism: an organism or community that the file does not name
8 reactions and 2 genes.

1. Hypoxanthine:oxygen oxidoreductase (rxn01298_c0), EC 1.17.3.2, 1.1.3.22
   H2O + O2 + HYXN → H2O2 + XAN  (cytosol)
   Genes: gnl_DSMZ_unitig_0_quiver_consensus_2062986_2060719 and gnl_DSMZ_unitig_0_quiver_consensus_2064490_2063039

2. Xanthine:oxygen oxidoreductase (rxn01524_c0), EC 1.17.3.2, 1.1.3.22
   H2O + O2 + XAN → H2O2 + Urate  (cytosol)
   Genes: gnl_DSMZ_unitig_0_quiver_consensus_2062986_2060719 and gnl_DSMZ_unitig_0_quiver_consensus_2064490_2063039

3. 1-methylxanthine:oxygen oxidoreductase (rxn07732_c0), EC 1.17.3.2, 1.1.3.22
   H2O + O2 + 1-Methylxanthine → H2O2 + 1-Methyluric acid  (cytosol)
   Genes: gnl_DSMZ_unitig_0_quiver_consensus_2062986_2060719 and gnl_DSMZ_unitig_0_quiver_consensus_2064490_2063039

4. 1,7-dimethylxanthine:oxygen oxidoreductase (rxn07767_c0), EC 1.17.3.2, 1.1.3.22
   H2O + O2 + Paraxanthine → H2O2 + 1,7-Dimethyluric acid  (cytosol)
   Genes: gnl_DSMZ_unitig_0_quiver_consensus_2062986_2060719 and gnl_DSMZ_unitig_0_quiver_consensus_2064490_2063039

5. 3,7-dimethylxanthine:oxygen oxidoreductase (rxn07768_c0), EC 1.17.3.2, 1.1.3.22
   H2O + O2 + Theobromine → H2O2 + 3,7-Dimethyluric acid  (cytosol)
   Genes: gnl_DSMZ_unitig_0_quiver_consensus_2062986_2060719 and gnl_DSMZ_unitig_0_quiver_consensus_2064490_2063039

6. 7-methylxanthine:oxygen oxidoreductase (rxn07769_c0), EC 1.17.3.2, 1.1.3.22
   H2O + O2 + 7-Methylxanthine → H2O2 + 7-Methyluric acid  (cytosol)
   Genes: gnl_DSMZ_unitig_0_quiver_consensus_2062986_2060719 and gnl_DSMZ_unitig_0_quiver_consensus_2064490_2063039

7. 6-mercaptopurin:oxygen oxidoreductase (rxn11763_c0), EC 1.17.3.2, 1.1.3.22
   2 H2O + 2 O2 + Mercaptopurine → 2 H2O2 + 6-Thiourate  (cytosol)
   Genes: gnl_DSMZ_unitig_0_quiver_consensus_2062986_2060719 and gnl_DSMZ_unitig_0_quiver_consensus_2064490_2063039

8. 4-imidazolone-5-propanoate:oxygen oxidoreductase (rxn14394_c0), EC 1.17.3.2, 1.1.3.22
   H2O + H+ + O2 + 4-Imidazolone-5-propanoate → H2O2 + Hydantoin-propionate  (cytosol)
   Genes: gnl_DSMZ_unitig_0_quiver_consensus_2062986_2060719 and gnl_DSMZ_unitig_0_quiver_consensus_2064490_2063039